Bdivergens1802A (maureencarey/paradigm): Purine metabolism
Organism: an organism or community that the file does not name
6 reactions and 6 genes.
The model file names no subsystems; reactions are grouped by the subsystem or pathway that their identifiers have in BiGG, VMH, KEGG or MetaCyc, so a group may be only a fragment of its pathway.

1. Nucleoside diphosphate kinase  ATPIDP (NDPK9), EC 2.7.4.6
   ATP + IDP -> ADP + ITP  (cytosol)
   Genes: Bdiv_038180c-t42_1-p1

2. DGTP:pyruvate 2-O-phosphotransferase, cytosol (AGPOP), EC 2.7.1.40
   DGDP + H+ + Phosphoenolpyruvate -> DGTP + Pyruvate  (cytosol)
   Genes: Bdiv_034500-t42_1-p1

3. Guanylate cyclase (GUAC), EC 4.6.1.2, 4.6.1.1
   GTP -> 3',5'-Cyclic GMP + H+ + Diphosphate  (cytosol)
   Genes: Bdiv_008390c-t42_1-p1

4. Guanosine 3',5'-cyclic phosphate 5'-nucleotidohydrolase (GCPN), EC 3.1.4.35, 3.1.4.17
   3',5'-Cyclic GMP + H2O -> GMP  (cytosol)
   Genes: Bdiv_005210c-t42_1-p1 or Bdiv_022850c-t42_1-p1

5. GMP-5'-nucleotidase (GMP5N), EC 3.1.3.5
   GMP + H2O -> Guanosine + H+ + Phosphate  (cytosol)
   Genes: Bdiv_016860c-t42_1-p1

6. DATP:pyruvate O2-phosphotransferase Purine metabolism EC:2.7.1.40 (r0280)
   DADP + H+ + Phosphoenolpyruvate -> DATP + Pyruvate  (cytosol)

Genes: Bdiv_005210c-t42_1-p1, Bdiv_022850c-t42_1-p1, Bdiv_016860c-t42_1-p1, Bdiv_038180c-t42_1-p1, Bdiv_034500-t42_1-p1, Bdiv_008390c-t42_1-p1